382_genome (pavan-kumar-s/community_modelling): ubiquinol-7 biosynthesis (prokaryotic)
Organism: an organism or community that the file does not name
12 reactions and 3 genes.

1. rxn03391, EC 2.1.1.201
   S-Adenosyl-L-methionine + 2-Hexaprenyl-6-methoxy-1,4-benzoquinone → H+ + S-Adenosyl-homocysteine + 2-Hexaprenyl-3-methyl-6-methoxy-1,4-benzoquinone  (cytosol)
   Genes: NODE_1_2600514_2601266

2. S-adenosyl-L-methionine:3-(all-trans-octaprenyl)benzene-1,2-diol 2-O-methyltransferase, EC 2.1.1.222
   S-Adenosyl-L-methionine + 2-Octaprenyl-6-hydroxyphenol ⇌ H+ + S-Adenosyl-homocysteine + 2-Octaprenyl-6-methoxyphenol  (cytosol)
   Genes: NODE_1_888727_889440

3. S-adenosyl-L-methionine:2-nonaprenyl-3-methyl-5-hydroxy-6-methoxy-1,4-benzoquinone 3-O-methyltransferase, EC 2.1.1.64
   S-Adenosyl-L-methionine + 3-Demethylubiquinone-9 ⇌ S-Adenosyl-homocysteine + Ubiquinone-9  (cytosol)
   Genes: NODE_1_888727_889440

4. 5-demethylubiquinone-8 methyltransferase, EC 2.1.1.64
   S-Adenosyl-L-methionine + 2-Octaprenyl-3-methyl-5-hydroxy-6-methoxy-1,4-benzoquinol ⇌ H+ + S-Adenosyl-homocysteine + Ubiquinol-8  (cytosol)
   Genes: NODE_1_888727_889440

5. 3-demethylubiquinone-9 3-o-methyltransferase, EC 2.1.1.64
   S-Adenosyl-L-methionine + 2-Octaprenyl-3-methyl-5-hydroxy-6-methoxy-1,4-benzoquinone ⇌ H+ + S-Adenosyl-homocysteine + Ubiquinone-8  (cytosol)
   Genes: NODE_1_888727_889440

6. S-adenosyl-L-methionine:3-polyprenylcatechol 1-O-methyltransferase, EC 2.1.1.222
   S-Adenosyl-L-methionine + 3-Polyprenylcatechol ⇌ H+ + S-Adenosyl-homocysteine + 2-Polyprenyl-6-methoxyphenol  (cytosol)
   Genes: NODE_1_888727_889440

7. R08781, EC 2.1.1.64
   S-Adenosyl-L-methionine + 2-Polyprenyl-3-methyl-5-hydroxy-6-methoxy-1,4-benzoquinone ⇌ H+ + S-Adenosyl-homocysteine + Q  (cytosol)
   Genes: NODE_1_888727_889440

8. rxn03397_c0, EC 2.1.1.201
   S-Adenosyl-L-methionine + 2-Octaprenyl-6-methoxy-1,4-benzoquinone → H+ + S-Adenosyl-homocysteine + 2-Octaprenyl-3-methyl-6-methoxy-1,4-benzoquinone  (cytosol)
   Genes: NODE_1_2600514_2601266

9. rxn03894, EC 2.5.1.39
   4-Hydroxybenzoate + all-trans-Hexaprenyl diphosphate → PPi + H+ + 3-Hexaprenyl-4-hydroxybenzoate  (cytosol)
   Genes: NODE_1_2843376_2844236

10. solanesyl-diphosphate:4-hydroxybenzoate nonaprenyltransferase, EC 2.5.1.39
   4-Hydroxybenzoate + Solanesyl diphosphate → PPi + H+ + Nonaprenyl-4-hydroxybenzoate  (cytosol)
   Genes: NODE_1_2843376_2844236

11. 2-Octaprenyl-6-methoxy-benzoquinol methylase, EC 2.1.1.201
   S-Adenosyl-L-methionine + 2-Octaprenyl-6-methoxy-1,4-benzoquinol → H+ + S-Adenosyl-homocysteine + 2-Octaprenyl3-methyl-6-methoxy- 1,4-benzoquinol  (cytosol)
   Genes: NODE_1_2600514_2601266

12. R08774, EC 2.1.1.201
   S-Adenosyl-L-methionine + 2-Polyprenyl-6-methoxy-1,4-benzoquinone → H+ + S-Adenosyl-homocysteine + 2-Polyprenyl-3-methyl-6-methoxy-1,4-benzoquinone  (cytosol)
   Genes: NODE_1_2600514_2601266

Genes: NODE_1_2600514_2601266, NODE_1_888727_889440, NODE_1_2843376_2844236